One subsystem of No description (dengxiao01/model_contorl), a genome-scale metabolic model of Moorella thermoacetica ATCC 39073: 12 reactions and 12 genes.
The model file names no subsystems; reactions are grouped by the subsystem or pathway that their identifiers have in BiGG, VMH, KEGG or MetaCyc, so a group may be only a fragment of its pathway.

1. mnxr100611, EC 2.7.1.50
   H(+) + ADP + 4-methyl-5-(2-phosphooxyethyl)-thiazole ⇌ ATP + 5-(2-hydroxyethyl)-4-methylthiazole  (generic compartment 1)
   Genes: thiM;Moth_2017

2. mnxr100658, EC 2.5.1.61, 4.3.1.8
   hydroxymethylbilane + 4 NH4(+) ⇌ 4 porphobilinogen + H2O  (generic compartment 1)
   Genes: hemC;Moth_1249

3. mnxr103050, EC 2.7.1.33
   H(+) + ADP + (R)-4'-phosphopantothenate ⇌ ATP + (R)-pantothenate  (generic compartment 1)
   Genes: coaX;Moth_0146

4. mnxr102345, EC 6.3.2.1
   diphosphate + H(+) + AMP + (R)-pantothenate ⇌ beta-alanine + ATP + (R)-pantoate  (generic compartment 1)
   Genes: panC;Moth_0141

5. mnxr96077, EC 4.1.1.11, 4.1.1.15
   L-aspartate + H(+) ⇌ CO2 + beta-alanine  (generic compartment 1)
   Genes: panD;Moth_0142

6. mnxr153163, EC 2.7.1.148
   4-CDP-2-C-methyl-D-erythritol 2-phosphate + H(+) + ADP ⇌ ATP + 4-CDP-2-C-methyl-D-erythritol  (generic compartment 1)
   Genes: ispE;Moth_0072

7. mnxr153413, EC 1.1.1.267
   H(+) + 1-deoxy-D-xylulose 5-phosphate + NADPH ⇌ NADP(+) + 2-C-methyl-D-erythritol 4-phosphate  (generic compartment 1)
   Genes: dxr;Moth_1041

8. mnxr101882, EC 2.7.1.23
   H(+) + ADP + NADP(+) ⇌ ATP + NAD(+)  (generic compartment 1)
   Genes: nadK;Moth_1509

9. mnxr188445, EC 2.1.2.11
   (6R)-5,10-methylene-5,6,7,8-tetrahydrofolate + 3-methyl-2-oxobutanoate + H2O ⇌ (6S)-5,6,7,8-tetrahydrofolate + 2-dehydropantoate  (generic compartment 1)
   Genes: panB;Moth_0121

10. mnxr188922, EC 2.5.1.3
   4-amino-2-methyl-5-(diphosphooxymethyl)pyrimidine + H(+) + 4-methyl-5-(2-phosphooxyethyl)-thiazole ⇌ diphosphate + thiamine phosphate  (generic compartment 1)
   Genes: thiE;Moth_2162

11. mnxr190944, EC 2.7.1.24
   3'-dephospho-CoA + ATP ⇌ H(+) + ADP + CoA  (generic compartment 1)
   Genes: coaE;Moth_1838

12. mnxr99850, EC 5.4.3.8
   (S)-4-amino-5-oxopentanoate ⇌ 5-aminolevulinate  (generic compartment 1)
   Genes: hemL;Moth_1244

Genes: thiM;Moth_2017, hemC;Moth_1249, nadK;Moth_1509, panC;Moth_0141, coaX;Moth_0146, ispE;Moth_0072, dxr;Moth_1041, panB;Moth_0121, thiE;Moth_2162, coaE;Moth_1838, panD;Moth_0142, hemL;Moth_1244

Subsystem: Cofactor and Prosthetic Group Biosynthesis